# Biosynthesis of cofactors - Bacillus subtilis PY79 (part 2 of 2)
KEGG pathway bsp01240
Organism: Bacillus subtilis PY79 (Prokaryotes > Bacteria > Bacilli > Bacillus)
Derived from the reference map by orthology, which does not show that the pathway is active here.
Only part of this genome's gene assignments is listed here.

## Heme biosynthesis, plants and bacteria, glutamate => heme (module M00121, partly present)
Step 2: L-Glutamyl-tRNA(Glu) => (S)-4-Amino-5-oxopentanoate. Reaction R04109 (U712_13895), as in step 1 of module M00926.
Step 3: (S)-4-Amino-5-oxopentanoate => 5-Aminolevulinate. Reaction R02272 (U712_04430, U712_13870), as in step 2 of module M00926.
Step 4: 5-Aminolevulinate => Porphobilinogen. Reaction R00036 (U712_13875), as in step 3 of module M00926.
Step 5: Porphobilinogen => Hydroxymethylbilane. Reaction R00084 (U712_13885), as in step 4 of module M00926.
Step 6: Hydroxymethylbilane => Uroporphyrinogen III. Reaction R03165 (U712_06340, U712_13880, U712_01690), as in step 5 of module M00926.
Step 7: Uroporphyrinogen III => Coproporphyrinogen III. Reaction R03197 (U712_05155), as in step 6 of module M00926.
Step 8: Coproporphyrinogen III => Protoporphyrinogen IX. Coproporphyrinogen III + 2 S-Adenosyl-L-methionine <=> Protoporphyrinogen IX + 2 CO2 + 2 L-Methionine + 2 5'-Deoxyadenosine (R06895, EC 1.3.98.3). Catalysed by oxygen-independent coproporphyrinogen III oxidase: U712_05000, U712_12475.
Step 9: Protoporphyrinogen IX => Protoporphyrin. Protoporphyrinogen IX + 3 Oxygen <=> Protoporphyrin + 3 Hydrogen peroxide (R03222, EC 1.3.3.4). Catalysed by protoporphyrinogen/coproporphyrinogen III oxidase: U712_05170.
Step 10: Protoporphyrin => Heme. Protoporphyrin + Fe2+ <=> Heme + 2 H+ (R00310, EC 4.98.1.1). Catalysed by protoporphyrin/coproporphyrin ferrochelatase: U712_05165.

## Thiamine biosynthesis, prokaryotes, AIR (+ DXP/glycine) => TMP/TPP (module M00895, partly present)
Step 1: Sulfur-carrier protein => Adenylyl-[sulfur-carrier protein]. Sulfur-carrier protein + ATP <=> Adenylyl-[sulfur-carrier protein] + Diphosphate (R07459, EC 2.7.7.73). Catalysed by sulfur carrier protein ThiS adenylyltransferase: U712_06020.
Step 2: Adenylyl-[sulfur-carrier protein] => Thiocarboxy-[sulfur-carrier protein]. [Enzyme]-S-sulfanylcysteine + Adenylyl-[sulfur-carrier protein] + Reduced acceptor <=> AMP + Thiocarboxy-[sulfur-carrier protein] + [Enzyme]-cysteine + Acceptor (R07461, EC 2.8.1.4). Catalysed by tRNA uracil 4-sulfurtransferase: U712_14680.
Step 3: New starting compound: Glycine => Iminoglycine. Glycine + Oxygen <=> Iminoglycine + Hydrogen peroxide (R07463, EC 1.4.3.19). Catalysed by glycine oxidase: U712_06005.
Step 4: 1-Deoxy-D-xylulose 5-phosphate + Iminoglycine + Thiocarboxy-[sulfur-carrier protein] => 2-[(2R,5Z)-2-Carboxy-4-methylthiazol-5(2H)-ylidene]ethyl phosphate. 1-Deoxy-D-xylulose 5-phosphate + Iminoglycine + Thiocarboxy-[sulfur-carrier protein] <=> 2-[(2R,5Z)-2-Carboxy-4-methylthiazol-5(2H)-ylidene]ethyl phosphate + Sulfur-carrier protein + 2 H2O (R10247, EC 2.8.1.10). Catalysed by thiazole synthase: U712_06015.
Step 5: 2-[(2R,5Z)-2-Carboxy-4-methylthiazol-5(2H)-ylidene]ethyl phosphate <=> 2-(2-Carboxy-4-methylthiazol-5-yl)ethyl phosphate (R09977, EC 5.3.99.10). Catalysed by thiazole tautomerase (transcriptional regulator TenI): U712_06000.
Step 6: New starting compound: Aminoimidazole ribotide => 4-Amino-2-methyl-5-(phosphooxymethyl)pyrimidine. Aminoimidazole ribotide + S-Adenosyl-L-methionine <=> 4-Amino-2-methyl-5-(phosphooxymethyl)pyrimidine + 5'-Deoxyadenosine + L-Methionine + Formate + CO (R03472, EC 4.1.99.17). Catalysed by phosphomethylpyrimidine synthase: U712_04475.
Step 7: 4-Amino-2-methyl-5-(phosphooxymethyl)pyrimidine => 4-Amino-5-hydroxymethyl-2-methylpyrimidine diphosphate. ATP + 4-Amino-2-methyl-5-(phosphooxymethyl)pyrimidine <=> ADP + 4-Amino-5-hydroxymethyl-2-methylpyrimidine diphosphate (R04509, EC 2.7.4.7). Catalysed by hydroxymethylpyrimidine/phosphomethylpyrimidine kinase: U712_06025.
Step 8: 4-Amino-5-hydroxymethyl-2-methylpyrimidine diphosphate + 2-(2-Carboxy-4-methylthiazol-5-yl)ethyl phosphate => Thiamin monophosphate. 4-Amino-5-hydroxymethyl-2-methylpyrimidine diphosphate + 2-(2-Carboxy-4-methylthiazol-5-yl)ethyl phosphate <=> Thiamin monophosphate + Diphosphate + CO2 (R10712, EC 2.5.1.3). Catalysed by thiamine-phosphate pyrophosphorylase: U712_19320.
Step 9: Thiamin monophosphate => Thiamin diphosphate. ATP + Thiamin monophosphate <=> ADP + Thiamin diphosphate (R00617, EC 2.7.4.16). Catalysed by thiamine-monophosphate kinase: U712_02955.

## Pimeloyl-ACP biosynthesis, BioC-BioH pathway, malonyl-ACP => pimeloyl-ACP (module M00572, partly present)
Step 1: Malonyl-[acyl-carrier protein] => Malonyl-[acp] methyl ester. Reaction R09543.
Step 2: Malonyl-[acp] methyl ester => 3-Ketoglutaryl-[acp] methyl ester. Malonyl-[acp] methyl ester + Malonyl-[acyl-carrier protein] <=> 3-Ketoglutaryl-[acp] methyl ester + CO2 + Acyl-carrier protein (R10115, EC 2.3.1.179). Catalysed by 3-oxoacyl-[acyl-carrier-protein] synthase II: U712_05825.
Step 3: 3-Ketoglutaryl-[acp] methyl ester => 3-Hydroxyglutaryl-[acp] methyl ester. 3-Ketoglutaryl-[acp] methyl ester + NADPH + H+ <=> 3-Hydroxyglutaryl-[acp] methyl ester + NADP+ (R10116, EC 1.1.1.100). Catalysed by 3-oxoacyl-[acyl-carrier protein] reductase: U712_06200, U712_08365, U712_08850, U712_14590, U712_16815.
Step 4: 3-Hydroxyglutaryl-[acp] methyl ester => Enoylglutaryl-[acp] methyl ester. 3-Hydroxyglutaryl-[acp] methyl ester <=> Enoylglutaryl-[acp] methyl ester + H2O (R10117, EC 4.2.1.59). Catalysed by 3-hydroxyacyl-[acyl-carrier-protein] dehydratase: U712_18275.
Step 5: Enoylglutaryl-[acp] methyl ester => Glutaryl-[acp] methyl ester. Enoylglutaryl-[acp] methyl ester + NADPH + H+ <=> Glutaryl-[acp] methyl ester + NADP+ (R10118, EC 1.3.1.10). Catalysed by enoyl-[acyl-carrier protein] reductase I: U712_06030.
Step 6: Glutaryl-[acp] methyl ester => 3-Ketopimeloyl-[acp] methyl ester. Glutaryl-[acp] methyl ester + Malonyl-[acyl-carrier protein] <=> 3-Ketopimeloyl-[acp] methyl ester + CO2 + Acyl-carrier protein (R10119, EC 2.3.1.179). Catalysed by 3-oxoacyl-[acyl-carrier-protein] synthase II: U712_05825.
Step 7: 3-Ketopimeloyl-[acp] methyl ester => 3-Hydroxypimeloyl-[acp] methyl ester. 3-Ketopimeloyl-[acp] methyl ester + NADPH + H+ <=> 3-Hydroxypimeloyl-[acp] methyl ester + NADP+ (R10120, EC 1.1.1.100). Catalysed by 3-oxoacyl-[acyl-carrier protein] reductase: U712_06200, U712_08365, U712_08850, U712_14590, U712_16815.
Step 8: 3-Hydroxypimeloyl-[acp] methyl ester => Enoylpimeloyl-[acp] methyl ester. 3-Hydroxypimeloyl-[acp] methyl ester <=> Enoylpimeloyl-[acp] methyl ester + H2O (R10121, EC 4.2.1.59). Catalysed by 3-hydroxyacyl-[acyl-carrier-protein] dehydratase: U712_18275.
Step 9: Enoylpimeloyl-[acp] methyl ester => Pimeloyl-[acyl-carrier protein] methyl ester. Enoylpimeloyl-[acp] methyl ester + NADPH + H+ <=> Pimeloyl-[acyl-carrier protein] methyl ester + NADP+ (R10122, EC 1.3.1.10). Catalysed by enoyl-[acyl-carrier protein] reductase I: U712_06030.
Step 10: Pimeloyl-[acyl-carrier protein] methyl ester => Pimeloyl-[acyl-carrier protein]. Reaction R09725.

## De novo pyrimidine biosynthesis, glutamine (+ PRPP) => UMP (module M00051, partly present)
Step 1: L-Glutamine => Carbamoyl phosphate. 2 ATP + L-Glutamine + HCO3- + H2O <=> 2 ADP + Orthophosphate + L-Glutamate + Carbamoyl phosphate (R00575, EC 6.3.5.5). Catalysed by carbamoyl-phosphate synthase large subunit: U712_05770, U712_08175; carbamoyl-phosphate synthase small subunit: U712_05765, U712_08170.
Step 2: Carbamoyl phosphate => N-Carbamoyl-L-aspartate. Carbamoyl phosphate + L-Aspartate <=> Orthophosphate + N-Carbamoyl-L-aspartate (R01397, EC 2.1.3.2). Catalysed by aspartate carbamoyltransferase catalytic subunit: U712_08160.
Step 3: N-Carbamoyl-L-aspartate => (S)-Dihydroorotate. (S)-Dihydroorotate + H2O <=> N-Carbamoyl-L-aspartate (R01993, EC 3.5.2.3). Catalysed by dihydroorotase: U712_08165.
Step 4: (S)-Dihydroorotate => Orotate. (S)-Dihydroorotate + NAD+ <=> Orotate + H+ + NADH (R01869, EC 1.3.1.14). Catalysed by dihydroorotate dehydrogenase electron transfer subunit: U712_08180; dihydroorotate dehydrogenase (NAD+) catalytic subunit: U712_08185.
Step 5: Orotate + 5-Phospho-alpha-D-ribose 1-diphosphate => Orotidine 5'-phosphate. Orotidine 5'-phosphate + Diphosphate <=> Orotate + 5-Phospho-alpha-D-ribose 1-diphosphate (R01870, EC 2.4.2.10). Catalysed by orotate phosphoribosyltransferase: U712_08195.
Step 6: Orotidine 5'-phosphate => UMP. Orotidine 5'-phosphate <=> UMP + CO2 (R00965, EC 4.1.1.23). Catalysed by orotidine-5'-phosphate decarboxylase: U712_08190.

## C1-unit interconversion, prokaryotes (module M00140, partly present)
Step 1: Tetrahydrofolate => 5,10-Methylenetetrahydrofolate. 5,10-Methylenetetrahydrofolate + Glycine + H2O <=> Tetrahydrofolate + L-Serine (R00945, EC 2.1.2.1). Catalysed by glycine hydroxymethyltransferase: U712_18575.
Step 2: 5,10-Methylenetetrahydrofolate <=> 5,10-Methenyltetrahydrofolate. 5,10-Methylenetetrahydrofolate + NADP+ <=> 5,10-Methenyltetrahydrofolate + NADPH (R01220, EC 1.5.1.5). Catalysed by methylenetetrahydrofolate dehydrogenase (NADP+) / methenyltetrahydrofolate cyclohydrolase: U712_11865.
Step 3: 5,10-Methenyltetrahydrofolate <=> 10-Formyltetrahydrofolate. 5,10-Methenyltetrahydrofolate + H2O <=> 10-Formyltetrahydrofolate + H+ (R01655, EC 3.5.4.9). Catalysed by methylenetetrahydrofolate dehydrogenase (NADP+) / methenyltetrahydrofolate cyclohydrolase: U712_11865.
Step 4: 10-Formyltetrahydrofolate => Tetrahydrofolate. Reaction R00943.

## Further reactions
* 4-Hydroxy-3-polyprenylbenzoate => 2-Polyprenylphenol. 2-Polyprenylphenol + CO2 <=> 4-Hydroxy-3-polyprenylbenzoate (R04985, EC 4.1.1.98). Catalysed by flavin prenyltransferase: U712_01880.
* 2-Methoxy-6-all-trans-polyprenyl-1,4-benzoquinol => 5-Methoxy-2-methyl-3-(all-trans-polyprenyl)benzene-1,4-diol. S-Adenosyl-L-methionine + 2-Methoxy-6-all-trans-polyprenyl-1,4-benzoquinol <=> S-Adenosyl-L-homocysteine + 5-Methoxy-2-methyl-3-(all-trans-polyprenyl)benzene-1,4-diol (R09737, EC 2.1.1.201). Catalysed by demethylmenaquinone methyltransferase / 2-methoxy-6-polyprenyl-1,4-benzoquinol methylase: U712_11030.
* Cob(II)yrinate a,c diamide => Adenosyl cobyrinate a,c diamide. 2 ATP + 2 Cob(II)yrinate a,c diamide + [Reduced NADPH---hemoprotein reductase] <=> 2 Triphosphate + 2 Adenosyl cobyrinate a,c diamide + [Oxidized NADPH---hemoprotein reductase] (R12184, EC 2.5.1.17). Catalysed by cob(I)alamin adenosyltransferase: U712_16575.
* D-Fructose 6-phosphate => D-Mannose 6-phosphate. D-Mannose 6-phosphate <=> D-Fructose 6-phosphate (R00772, EC 5.3.1.8). Catalysed by mannose-6-phosphate isomerase: U712_02940, U712_06220, U712_17965.
* D-Glucose 1-phosphate => UDP-glucose. UTP + D-Glucose 1-phosphate <=> Diphosphate + UDP-glucose (R00289, EC 2.7.7.9). Catalysed by UTP--glucose-1-phosphate uridylyltransferase: U712_09575, U712_15325, U712_17890, U712_17915.
* UDP-glucose => UDP-glucuronate. UDP-glucose + H2O + 2 NAD+ <=> UDP-glucuronate + 2 NADH + 2 H+ (R00286, EC 1.1.1.22). Catalysed by UDPglucose 6-dehydrogenase: U712_15330, U712_17840, U712_18190.
* 2-Oxo-3-hydroxy-4-phosphobutanoate <=> O-Phospho-4-hydroxy-L-threonine. O-Phospho-4-hydroxy-L-threonine + 2-Oxoglutarate <=> 2-Oxo-3-hydroxy-4-phosphobutanoate + L-Glutamate (R05085, EC 2.6.1.52). Catalysed by phosphoserine aminotransferase: U712_05105.
* Thiamin monophosphate => Thiamine. Thiamin monophosphate + H2O <=> Thiamine + Orthophosphate (R02135, EC 3.1.3.1). Catalysed by alkaline phosphatase: U712_02870, U712_04790.
* Thiamine => Thiamin diphosphate. ATP + Thiamine <=> AMP + Thiamin diphosphate (R00619, EC 2.7.6.2). Catalysed by thiamine pyrophosphokinase: U712_08315.
* Pimelate => Pimeloyl-CoA. ATP + Pimelate + CoA <=> AMP + Diphosphate + Pimeloyl-CoA (R03209, EC 6.2.1.14). Catalysed by 6-carboxyhexanoate--CoA ligase: U712_15010.
* Phosphoenolpyruvate => (2R)-O-Phospho-3-sulfolactate. (2R)-O-Phospho-3-sulfolactate <=> Sulfite + Phosphoenolpyruvate (R07476, EC 4.4.1.19). Catalysed by phosphosulfolactate synthase: U712_05605.
* (2R)-O-Phospho-3-sulfolactate => (2R)-3-Sulfolactate. (2R)-O-Phospho-3-sulfolactate + H2O <=> (2R)-3-Sulfolactate + Orthophosphate (R05789, EC 3.1.3.71). Catalysed by 2-phosphosulfolactate phosphatase: U712_05600.
* Long-chain acyl-[acyl-carrier protein] => Pimeloyl-[acyl-carrier protein]. Long-chain acyl-[acyl-carrier protein] + 2 Reduced flavodoxin + 3 Oxygen <=> Pimeloyl-[acyl-carrier protein] + n-Alkanal + 2 Oxidized flavodoxin + 3 H2O (R10123, EC 1.14.14.46). Catalysed by pimeloyl-[acyl-carrier protein] synthase: U712_14985.
* 3-Aminopropanal => beta-Alanine. 3-Aminopropanal + NAD+ + H2O <=> beta-Alanine + NADH + H+ (R00904, EC 1.2.1.3). Catalysed by aldehyde dehydrogenase (NAD+): U712_10180, U712_19145, U712_19615, U712_20165.
* 8-Amino-7-(carboxyamino)nonanoate => Dethiobiotin. 8-Amino-7-(carboxyamino)nonanoate + ATP <=> Dethiobiotin + ADP + Orthophosphate (R12934, EC 6.3.3.3). Catalysed by dethiobiotin synthetase: U712_14995.
* [Lipoyl-carrier protein E2]-N6-octanoyl-L-lysine => Enzyme N6-(dihydrolipoyl)lysine. [Lipoyl-carrier protein E2]-N6-octanoyl-L-lysine + [Fe-S] cluster scaffold protein carrying a [4Fe-4S]2+ cluster + 2 S-Adenosyl-L-methionine + 2 Reduced [2Fe-2S] ferredoxin + 8 H+ <=> Enzyme N6-(dihydrolipoyl)lysine + [Fe-S] cluster scaffold protein + 2 Hydrogen sulfide + 4 Fe2+ + 2 L-Methionine + 2 5'-Deoxyadenosine + 2 Oxidized [2Fe-2S] ferredoxin (R12423, EC 2.8.1.8). Catalysed by lipoyl synthase: U712_16120.
* D-Ribose 5-phosphate + D-Glyceraldehyde 3-phosphate + L-Glutamine => Pyridoxal phosphate. D-Ribose 5-phosphate + D-Glyceraldehyde 3-phosphate + L-Glutamine <=> Pyridoxal phosphate + L-Glutamate + 3 H2O + Orthophosphate (R10089, EC 4.3.3.6). Catalysed by pyridoxal 5'-phosphate synthase pdxS subunit: U712_00060; pyridoxal 5'-phosphate synthase pdxT subunit: U712_00065.
* 4-Amino-4-deoxychorismate => 4-Aminobenzoate. 4-Amino-4-deoxychorismate <=> 4-Aminobenzoate + Pyruvate (R05553, EC 4.1.3.38). Catalysed by 4-amino-4-deoxychorismate lyase: U712_00390.
* Phylloquinone => Phylloquinol. Phylloquinone + NADH + H+ <=> Phylloquinol + NAD+ (R03816, EC 1.6.5.2). Catalysed by NAD(P)H dehydrogenase (quinone): U712_04600.
* Heme => Heme O. Heme + H2O + trans,trans-Farnesyl diphosphate <=> Heme O + Diphosphate (R07411, EC 2.5.1.141). Catalysed by heme o synthase: U712_06255, U712_07835.
* Heme O => Heme A. Heme O + H2O + 2 Acceptor <=> Heme A + 2 Reduced acceptor (R07412, EC 1.17.99.9). Catalysed by heme a synthase: U712_07830.
* GTP => 7,8-Dihydroneopterin 3'-triphosphate. GTP + H2O <=> 7,8-Dihydroneopterin 3'-triphosphate + Formate (R00424, EC 3.5.4.16). Catalysed by GTP cyclohydrolase IA: U712_11045; GTP cyclohydrolase IB: U712_01720.
* 7,8-Dihydroneopterin 3'-triphosphate => 6-Pyruvoyltetrahydropterin. 7,8-Dihydroneopterin 3'-triphosphate <=> 6-Pyruvoyltetrahydropterin + Triphosphate (R04286, EC 4.2.3.12). Catalysed by 6-pyruvoyltetrahydropterin/6-carboxytetrahydropterin synthase: U712_07175.
* 4-Methyl-5-(2-phosphooxyethyl)thiazole + 4-Amino-5-hydroxymethyl-2-methylpyrimidine diphosphate => Thiamin monophosphate. 4-Amino-5-hydroxymethyl-2-methylpyrimidine diphosphate + 4-Methyl-5-(2-phosphooxyethyl)thiazole <=> Diphosphate + Thiamin monophosphate (R03223, EC 2.5.1.3). Catalysed by thiamine-phosphate pyrophosphorylase: U712_19320.
* Menaquinone => Menaquinol. Menaquinone + H+ + NADH <=> Menaquinol + NAD+ (R02964, EC 1.6.5.2). Catalysed by NAD(P)H dehydrogenase (quinone): U712_04600.
* NAD+ => NADP+. ATP + NAD+ <=> ADP + NADP+ (R00104, EC 2.7.1.23). Catalysed by NAD+ kinase: U712_05975, U712_14660.
* Dihydrofolate <=> Folate. Dihydrofolate + NAD+ <=> Folate + NADH + H+ (R02235, EC 1.5.1.3). Catalysed by dihydrofolate reductase: U712_10540.
* Folate => Tetrahydrofolate. Tetrahydrofolate + 2 NAD+ <=> Folate + 2 NADH + 2 H+ (R00937, EC 1.5.1.3). Catalysed by dihydrofolate reductase: U712_10540.
* Tetrahydrofolate <=> THF-L-glutamate. ATP + Tetrahydrofolate + L-Glutamate <=> ADP + Orthophosphate + THF-L-glutamate (R00942, EC 6.3.2.17). Catalysed by dihydrofolate synthase / folylpolyglutamate synthase: U712_13845.
* Folate => Tetrahydrofolate. Tetrahydrofolate + 2 NADP+ <=> Folate + 2 NADPH + 2 H+ (R00940, EC 1.5.1.3). Catalysed by dihydrofolate reductase: U712_10540.
* Dihydrofolate <=> Folate. Dihydrofolate + NADP+ <=> Folate + NADPH + H+ (R02236, EC 1.5.1.3). Catalysed by dihydrofolate reductase: U712_10540.
* Thiamine => 5-(2-Hydroxyethyl)-4-methylthiazole + 4-Amino-5-hydroxymethyl-2-methylpyrimidine. Thiamine + H2O <=> 4-Amino-5-hydroxymethyl-2-methylpyrimidine + 5-(2-Hydroxyethyl)-4-methylthiazole + H+ (R02133, EC 3.5.99.2). Catalysed by thiaminase (transcriptional activator TenA): U712_05995.
* 4-Amino-5-hydroxymethyl-2-methylpyrimidine => 4-Amino-2-methyl-5-(phosphooxymethyl)pyrimidine. ATP + 4-Amino-5-hydroxymethyl-2-methylpyrimidine <=> ADP + 4-Amino-2-methyl-5-(phosphooxymethyl)pyrimidine (R03471, EC 2.7.1.49). Catalysed by hydroxymethylpyrimidine/phosphomethylpyrimidine kinase: U712_06025.
* 5-(2-Hydroxyethyl)-4-methylthiazole => 4-Methyl-5-(2-phosphooxyethyl)thiazole. ATP + 5-(2-Hydroxyethyl)-4-methylthiazole <=> ADP + 4-Methyl-5-(2-phosphooxyethyl)thiazole (R04448, EC 2.7.1.50). Catalysed by hydroxyethylthiazole kinase: U712_19325.
* Enzyme N6-(dihydrolipoyl)lysine <=> Enzyme N6-(lipoyl)lysine. Enzyme N6-(dihydrolipoyl)lysine + NAD+ <=> Enzyme N6-(lipoyl)lysine + NADH + H+ (R07618, EC 1.8.1.4). Catalysed by dihydrolipoyl dehydrogenase: U712_04100, U712_07680, U712_11725.
* Pyridoxal <=> Pyridoxal phosphate. ATP + Pyridoxal <=> ADP + Pyridoxal phosphate (R00174, EC 2.7.1.35). Catalysed by pyridoxine kinase: U712_19175.
* L-Methionine => S-Adenosyl-L-methionine. Orthophosphate + Diphosphate + S-Adenosyl-L-methionine <=> ATP + L-Methionine + H2O (R00177, EC 2.5.1.6). Catalysed by S-adenosylmethionine synthetase: U712_15175.
* Nicotinate => Nicotinate D-ribonucleotide. Nicotinate D-ribonucleotide + Diphosphate + ADP + Orthophosphate <=> Nicotinate + 5-Phospho-alpha-D-ribose 1-diphosphate + ATP + H2O + H+ (R01724, EC 6.3.4.21). Catalysed by nicotinate phosphoribosyltransferase: U712_15820.
* Cob(I)alamin => Cobamide coenzyme. ATP + Cob(I)alamin <=> Triphosphate + Cobamide coenzyme (R01492, EC 2.5.1.17). Catalysed by cob(I)alamin adenosyltransferase: U712_16575.
* Pyridoxine <=> Pyridoxine phosphate. ATP + Pyridoxine <=> ADP + Pyridoxine phosphate (R01909, EC 2.7.1.35). Catalysed by pyridoxine kinase: U712_19175.
* L-Cysteine => [Enzyme]-S-sulfanylcysteine. [Enzyme]-cysteine + L-Cysteine <=> [Enzyme]-S-sulfanylcysteine + L-Alanine (R07460, EC 2.8.1.7). Catalysed by cysteine desulfurase: U712_13535, U712_13735, U712_14685.
* Octanoic acid => [Lipoyl-carrier protein E2]-N6-octanoyl-L-lysine. ATP + Octanoic acid + Lipoyl-carrier protein E2 <=> [Lipoyl-carrier protein E2]-N6-octanoyl-L-lysine + AMP + Diphosphate (R12429, EC 6.3.1.20). Catalysed by lipoate---protein ligase: U712_05225.
* 7,8-Dihydrobiopterin => Tetrahydrobiopterin. Tetrahydrobiopterin + NADP+ <=> 7,8-Dihydrobiopterin + NADPH + H+ (R11765, EC 1.5.1.3). Catalysed by dihydrofolate reductase: U712_10540.
* THF-polyglutamate <=> THF-polyglutamate. ATP + THF-polyglutamate(n) + L-Glutamate <=> ADP + Orthophosphate + THF-polyglutamate(n+1) (R04241, EC 6.3.2.17). Catalysed by dihydrofolate synthase / folylpolyglutamate synthase: U712_13845.

## Modules complete in this genome
* Riboflavin biosynthesis, plants and bacteria, GTP => riboflavin/FMN/FAD (M00125)
* Tetrahydrofolate biosynthesis, GTP => THF (M00126)
* Adenine ribonucleotide biosynthesis, IMP => ADP,ATP (M00049)
* Pyrimidine ribonucleotide biosynthesis, UMP => UDP/UTP,CDP/CTP (M00052)
* NAD biosynthesis, aspartate => quinolinate => NAD (M00115)
* Menaquinone biosynthesis, chorismate (+ polyprenyl-PP) => menaquinol (M00116)
* Pantothenate biosynthesis, valine/L-aspartate => pantothenate (M00119)
* Coenzyme A biosynthesis, pantothenate => CoA (M00120)
* Biotin biosynthesis, pimeloyl-ACP/CoA => biotin (M00123)
* Biotin biosynthesis, BioI pathway, long-chain-acyl-ACP => pimeloyl-ACP => biotin (M00573)
* Biotin biosynthesis, BioW pathway, pimelate => pimeloyl-CoA => biotin (M00577)
* Siroheme biosynthesis, glutamyl-tRNA => siroheme (M00846)
* Lipoic acid biosynthesis, animals and bacteria, octanoyl-ACP => dihydrolipoyl-H => dihydrolipoyl-E2 (M00883)
* Molybdenum cofactor biosynthesis, GTP => molybdenum cofactor (M00880)
* Heme biosynthesis, bacteria, glutamyl-tRNA => coproporphyrin III => heme (M00926)
* Pyridoxal phosphate biosynthesis, R5P + glyceraldehyde-3P + glutamine => pyridoxal-P (M00916)
